One subsystem of 553174.6 (emmamglass/ProbioticsAndWomensHealth), a genome-scale metabolic model of Prevotella melaninogenica ATCC 25845: 4 reactions and 2 genes.
The model file names no subsystems; reactions are grouped by the subsystem or pathway that their identifiers have in BiGG, VMH, KEGG or MetaCyc, so a group may be only a fragment of its pathway.
The model names genes by KEGG entries, such as thc:TCCBUS3UF1_17280. These are probably homologs, not this organism's own genes.

1. Dienelactone Hydrolase, EC 3.1.1.45
   2-Chloro-5-methyl-cis-dienelactone + H2O ⇌ 2-Chloro-5-methylmaleylacetate + H+  (cytosol)
   Genes: thc:TCCBUS3UF1_17280

2. Dienelactone Hydrolase, EC 3.1.1.45
   3-Chloro-2-methylmaleylacetate + H+ → 3-Chloro-2-methyldienelactone + H2O  (cytosol)
   Genes: thc:TCCBUS3UF1_17280

3. Toluene,NADPH:oxogen oxidoreductase (2-hydroxylating), EC 1.14.13.7
   Toluol + NADPH + O2 + H+ → o-Cresol + H2O + NADP  (cytosol)
   Genes: psyg:AK825_07395

4. o-Cresol,NADPH:oxogen oxidoreductase (2-hydroxylating), EC 1.14.13.7
   NADPH + O2 + H+ + o-Cresol → H2O + NADP + 3-Methylcatechol  (cytosol)
   Genes: psyg:AK825_07395

Subsystem: Toluene degradation